One subsystem of 2014_09_30_model_FIRST_GENERAL (marichards/methanococcus), a genome-scale metabolic model of an organism or community that the file does not name: 3 reactions and 1 gene.
The model file names no subsystems; reactions are grouped by the subsystem or pathway that their identifiers have in BiGG, VMH, KEGG or MetaCyc, so a group may be only a fragment of its pathway.

1. 5,6,7,8-Tetrahydrofolate:NADP+ oxidoreductase, EC 1.5.1.3
   H + NADPH + Dihydrofolate => NADP + Tetrahydrofolate  (cytosol)

2. 5-methyltetrahydrofolate:NAD+ oxidoreductase, EC 1.5.1.20
   H + NADH + 5-10-Methylenetetrahydrofolate => NAD + 5-Methyltetrahydrofolate  (cytosol)
   Genes: mmp0981

3. dihydrofolate reductase, EC 1.5.1.3
   2 H + 2 NADPH + Folate => 2 NADP + Tetrahydrofolate  (cytosol)

Subsystem: One carbon pool by folate